Cardiolipin Biosynthesis CL(i-15:0/i-16:0/i-19:0/i-20:0) (PW545910)

Organism: Mus musculus
Category: Metabolic
Propagated by homology from PW466268

Summary:
Cardiolipin (CL) is an important component of the inner mitochondrial membrane where it constitutes about 20% of the total lipid composition. It is essential for the optimal function of numerous enzymes that are involved in mitochondrial energy metabolism (Wikipedia). Cardiolipin biosynthesis occurs mainly in the mitochondria, but there also exists an alternative synthesis route for CDP-diacylglycerol that takes place in the endoplasmic reticulum. This second route may supplement this pathway. All membrane-localized enzymes are coloured dark green in the image. First, dihydroxyacetone phosphate (or glycerone phosphate) from glycolysis is used by the cytosolic enzyme glycerol-3-phosphate dehydrogenase [NAD(+)] to synthesize sn-glycerol 3-phosphate. Second, the mitochondrial outer membrane enzyme glycerol-3-phosphate acyltransferase esterifies an acyl-group to the sn-1 position of sn-glycerol 3-phosphate to form 1-acyl-sn-glycerol 3-phosphate (lysophosphatidic acid or LPA). Third, the enzyme 1-acyl-sn-glycerol-3-phosphate acyltransferase converts LPA into phosphatidic acid (PA or 1,2-diacyl-sn-glycerol 3-phosphate) by esterifying an acyl-group to the sn-2 position of the glycerol backbone. PA is then transferred to the inner mitochondrial membrane to continue cardiolipin synthesis. Fourth, magnesium-dependent phosphatidate cytidylyltransferase catalyzes the conversion of PA into CDP-diacylglycerol. Fifth, CDP-diacylglycerol--glycerol-3-phosphate 3-phosphatidyltransferase synthesizes phosphatidylglycerophosphate (PGP). Sixth, phosphatidylglycerophosphatase and protein-tyrosine phosphatase dephosphorylates PGP to form phosphatidylglycerol (PG). Last, cardiolipin synthase catalyzes the synthesis of cardiolipin by transferring a phosphatidyl group from a second CDP-diacylglycerol to PG. It requires a divalent metal cation cofactor.

Proteins:
Glycerol-3-phosphate dehydrogenase [NAD(+)], cytoplasmic (Gpd1, P13707); Glycerol-3-phosphate dehydrogenase [NAD(+)], cytoplasmic (Gpd1, Q5DTS5); 1-Acyl-sn-glycerol-3-phosphate acyltransferase epsilon (Agpat5, Q9D1E8); 1-acyl-sn-glycerol-3-phosphate acyltransferase epsilon (Agpat5, Q8CGN6); Phosphatidate cytidylyltransferase 2 (Cds2, Q99L43); Phosphatidate cytidylyltransferase 2 (Cds2, Q6NSU1); CDP-diacylglycerol--glycerol-3-phosphate 3-phosphatidyltransferase, mitochondrial (Pgs1, Q8BHF7); CDP-diacylglycerol--glycerol-3-phosphate 3-phosphatidyltransferase, mitochondrial (Pgs1, Q8R4R7); Phosphatidylglycerophosphatase and protein-tyrosine phosphatase 1 (Ptpmt1, Q66GT5); Phosphatidylglycerophosphatase and protein-tyrosine phosphatase 1 (Ptpmt1, Q9D622); Glycerol-3-phosphate acyltransferase; Cardiolipin synthase

Genes in the diagram:
Gpam, Crls1

Metabolites:
CDP-DG(i-15:0/i-16:0); CDP-DG(i-19:0/i-20:0); Coenzyme A; Cytidine monophosphate; Cytidine triphosphate; Dihydroxyacetone phosphate; Glycerol 3-phosphate; Hydrogen Ion; Isohexadecanoyl-CoA; Isopentadecanoyl-CoA; LysoPA(i-15:0/0:0); NAD; NADH; PG(16:0/16:0); Phosphate; Pyrophosphate; Water

Reactions among these elements:
1. Dihydroxyacetone phosphate + NADH => Glycerol 3-phosphate + NAD; enzyme: Glycerol-3-phosphate dehydrogenase [NAD(+)], cytoplasmic (Gpd1)
2. Isopentadecanoyl-CoA + Glycerol 3-phosphate => Coenzyme A + LysoPA(i-15:0/0:0); enzyme: Glycerol-3-phosphate acyltransferase